AGORA2 Bacillus cereus VD118: Phenylpropanoid biosynthesis
Organism: Bacillus cereus VD118
4 reactions and 2 genes.

1. Coniferyl aldehyde:NADP oxidoreductase
   Coniferaldehyde + H2O + NADP+ <=> Ferulate + 2 H+ + NADPH  (cytosol)
   Genes: WP_016106247.1 or IIQ_RS23370

2. Coniferyl aldehyde:NAD oxidoreductase
   Coniferaldehyde + H2O + NAD+ <=> Ferulate + 2 H+ + NADH  (cytosol)
   Genes: IIQ_RS23370 or WP_016106247.1

3. sinapoyl aldehyde:NADP oxidoreductase
   H2O + NADP+ + Sinapaldehyde <=> 2 H+ + NADPH + Sinapate  (cytosol)
   Genes: WP_016106247.1 or IIQ_RS23370

4. sinapoyl aldehyde:NAD oxidoreductase
   H2O + NAD+ + Sinapaldehyde <=> 2 H+ + NADH + Sinapate  (cytosol)
   Genes: WP_016106247.1 or IIQ_RS23370

Genes: WP_016106247.1, IIQ_RS23370